Purine metabolism in Lactobacillus taiwanensis
Subsystem of Lactobacillus taiwanensis strain 103a (Tjmoutinho/Lactobacillus), a genome-scale metabolic model of Lactobacillus taiwanensis. It holds 32 reactions and 24 genes.
The model file names no subsystems; reactions are grouped by the subsystem or pathway that their identifiers have in BiGG, VMH, KEGG or MetaCyc, so a group may be only a fragment of its pathway.

1. ATP phosphohydrolase (protein-secreting), EC 3.6.1.15, 3.6.1.3, 3.6.1.5
   H2O + ATP -> ADP + Phosphate + H+  (cytosol)
   Genes: 508451_._26_._peg_._1366

2. guanosine-3',5'-bis(diphosphate) 3'-diphosphohydrolase, EC 3.1.7.2
   H2O + Guanosine 3',5'-bis(diphosphate) -> PPi + GDP  (cytosol)
   Genes: 508451_._26_._peg_._963

3. ATP:AMP phosphotransferase, EC 2.7.4.3
   ATP + AMP + H+ <-> 2 ADP  (cytosol)
   Genes: 508451_._26_._peg_._641

4. 2'-Deoxyguanosine 5'-triphosphate:oxydized-thioredoxin 2'-oxidoreductase, EC 1.17.4.2
   GTP + trdrd -> H2O + dGTP + trdox  (cytosol)
   Genes: 508451_._26_._peg_._136

5. ATP:deoxyguanosine 5'-phosphotransferase, EC 2.7.1.113
   ATP + Deoxyguanosine <-> ADP + H+ + dGMP  (cytosol)
   Genes: ((508451_._26_._peg_._343 or 508451_._26_._peg_._344) and (508451_._26_._peg_._343 or 508451_._26_._peg_._344)) or (508451_._26_._peg_._343 or 508451_._26_._peg_._344)

6. ATP:(d)GMP phosphotransferase, EC 2.7.4.12, 2.7.4.8
   ATP + H+ + dGMP <-> ADP + dGDP  (cytosol)
   Genes: 508451_._26_._peg_._1061 or 508451_._26_._peg_._1061

7. Adenosine ribohydrolase, EC 3.2.2.1, 3.2.2.7, 3.2.2.8
   H2O + Adenosine <-> D-Ribose + Adenine  (cytosol)
   Genes: 508451_._26_._peg_._1543

8. Xanthosine ribohydrolase, EC 3.2.2.1, 3.2.2.8
   H2O + Xanthosine <-> D-Ribose + XAN  (cytosol)
   Genes: 508451_._26_._peg_._1543

9. Inosine ribohydrolase, EC 3.2.2.1, 3.2.2.2, 3.2.2.8
   H2O + Inosine <-> D-Ribose + HYXN  (cytosol)
   Genes: 508451_._26_._peg_._1543

10. Guanosine ribohydrolase, EC 3.2.2.1, 3.2.2.8
   H2O + Guanosine <-> D-Ribose + Guanine  (cytosol)
   Genes: 508451_._26_._peg_._1543

11. GMP:diphosphate 5-phospho-alpha-D-ribosyltransferase, EC 2.4.2.22, 2.4.2.7, 2.4.2.8
   PRPP + Guanine -> PPi + H+ + GMP  (cytosol)
   Genes: 508451_._26_._peg_._1993 or 508451_._26_._peg_._431

12. inosine-5'-phosphate:NADP+ oxidoreductase (aminating), EC 1.6.6.8, 1.7.1.7
   NADPH + 2 H+ + GMP -> NADP + NH3 + IMP  (cytosol)
   Genes: 508451_._26_._peg_._5

13. IMP:L-aspartate ligase (GDP-forming), EC 6.3.4.4
   GTP + L-Aspartate + IMP -> Phosphate + GDP + 2 H+ + Adenylosuccinate  (cytosol)
   Genes: 508451_._26_._peg_._4

14. N6-(1,2-dicarboxyethyl)AMP AMP-lyase (fumarate-forming), EC 4.3.2.2
   Adenylosuccinate <-> AMP + Fumarate  (cytosol)
   Genes: 508451_._26_._peg_._3 or 508451_._26_._peg_._3

15. 1-(5'-Phosphoribosyl)-5-amino-4-(N-succinocarboxamide)-imidazole AMP-lyase, EC 4.3.2.2
   SAICAR <-> H+ + Fumarate + AICAR  (cytosol)
   Genes: 508451_._26_._peg_._3 or 508451_._26_._peg_._3

16. IMP:NAD+ oxidoreductase, EC 1.1.1.205
   H2O + NAD + IMP <-> NADH + H+ + XMP  (cytosol)
   Genes: 508451_._26_._peg_._247

17. ATP:GMP phosphotransferase, EC 2.7.4.8
   ATP + H+ + GMP <-> ADP + GDP  (cytosol)
   Genes: 508451_._26_._peg_._1061 or 508451_._26_._peg_._1061

18. IMP:diphosphate phospho-D-ribosyltransferase, EC 2.4.2.8
   PRPP + HYXN -> PPi + H+ + IMP  (cytosol)
   Genes: 508451_._26_._peg_._1993 or 508451_._26_._peg_._431

19. XMP:pyrophosphate phosphoribosyltransferase, EC 2.4.2.22, 2.4.2.8
   PRPP + XAN -> PPi + H+ + XMP  (cytosol)
   Genes: (508451_._26_._peg_._1993 or 508451_._26_._peg_._431) or 508451_._26_._peg_._722

20. AMP:diphosphate phospho-D-ribosyltransferase, EC 2.4.2.7, 2.4.2.8
   PRPP + Adenine -> PPi + AMP + H+  (cytosol)
   Genes: 508451_._26_._peg_._991

21. ADPribose ribophosphohydrolase, EC 3.6.1.-, 3.6.1.13, 3.6.1.21
   H2O + ADPribose -> AMP + 2 H+ + ribose-5-phosphate  (cytosol)
   Genes: 508451_._26_._peg_._1764 or 508451_._26_._peg_._441

22. ATP:deoxyadenosine 5'-phosphotransferase, EC 2.7.1.76
   ATP + Deoxyadenosine <-> ADP + H+ + dAMP  (cytosol)
   Genes: (508451_._26_._peg_._343 or 508451_._26_._peg_._344) and (508451_._26_._peg_._343 or 508451_._26_._peg_._344)

23. ATP:dAMP phosphotransferase, EC 2.7.4.11, 2.7.4.3
   ATP + H+ + dAMP <-> ADP + dADP  (cytosol)
   Genes: 508451_._26_._peg_._641

24. 2'-Deoxyadenosine 5'-diphosphate:oxidized-thioredoxin 2'-oxidoreductase, EC 1.17.4.1
   ADP + trdrd -> H2O + dADP + trdox  (cytosol)
   Genes: 508451_._26_._peg_._1390

25. ATP:GTP 3'-diphosphotransferase, EC 2.7.6.5
   ATP + GTP <-> AMP + 2 H+ + Guanosine 5'-triphosphate,3'-diphosphate  (cytosol)
   Genes: 508451_._26_._peg_._963 or (508451_._26_._peg_._1226 or 508451_._26_._peg_._1976)

26. 2',3'-Cyclic AMP 3'-nucleotidohydrolase, EC 3.1.4.16
   H2O + 2',3'-Cyclic AMP -> H+ + 3'-AMP  (cytosol)
   Genes: 508451_._26_._peg_._1551

27. 2',3'-Cyclic GMP 3'-nucleotidohydrolase, EC 3.1.4.16
   H2O + 2',3'-Cyclic GMP -> H+ + Gp  (cytosol)
   Genes: 508451_._26_._peg_._1551

28. ATP:adenosine 5'-phosphotransferase, EC 2.7.1.20, 2.7.1.74
   ATP + Adenosine <-> ADP + AMP + H+  (cytosol)
   Genes: 508451_._26_._peg_._1288

29. 2'-Deoxyguanosine 5'-diphosphate:oxidized-thioredoxin 2'-oxidoreductase, EC 1.17.4.1
   GDP + trdrd -> H2O + dGDP + trdox  (cytosol)
   Genes: 508451_._26_._peg_._1390

30. 5-Hydroxyisourate amidohydrolase, EC 3.5.2.17
   H2O + 5-Hydroxyisourate -> H+ + 5-Hydroxy-2-oxo-4-ureido-2,5-dihydro-1H-imidazole-5-carboxylate  (cytosol)
   Genes: 508451_._26_._peg_._916

31. rxn04457
   5-Hydroxy-2-oxo-4-ureido-2,5-dihydro-1H-imidazole-5-carboxylate -> CO2 + (R)-Allantoin  (cytosol)

32. 2'-Deoxyadenosine 5'-triphosphate:oxydized-thioredoxin 2'-oxidoreductase, EC 1.17.4.2
   ATP + trdrd -> H2O + dATP + trdox  (cytosol)
   Genes: 508451_._26_._peg_._136